UTP and CTP de novo biosynthesis in an organism or community that the file does not name
Subsystem of GCA_014931415.1 (dienerlab/2026_strain_course), a genome-scale metabolic model of an organism or community that the file does not name. It holds 17 reactions and 5 genes.

1. ATP:2'-deoxy-5-hydroxymethylcytidine-5'-diphosphate phosphotransferase, EC 2.7.4.6
   ATP + 2'-Deoxy-5-hydroxymethylcytidine-5'-diphosphate <=> ADP + 2'-Deoxy-5-hydroxymethylcytidine-5'-triphosphate  (cytosol)
   Genes: CP063121_1_237 or CP063121_1_74

2. ATP:UDP phosphotransferase, EC 2.7.4.6
   ATP + UDP <=> ADP + UTP  (cytosol)
   Genes: CP063121_1_237 or CP063121_1_74

3. UTP:ammonia ligase(ADP-forming), EC 6.3.4.2
   NH3 + ATP + UTP => Phosphate + 2 H+ + ADP + CTP  (cytosol)
   Genes: CP063121_1_282

4. ATP:CDP phosphotransferase, EC 2.7.4.6
   ATP + CDP <=> ADP + CTP  (cytosol)
   Genes: CP063121_1_237 or CP063121_1_74

5. UTP:L-glutamine amido-ligase (ADP-forming), EC 6.3.4.2
   H2O + ATP + UTP + L-Glutamine => Phosphate + 2 H+ + ADP + L-Glutamate + CTP  (cytosol)
   Genes: CP063121_1_282

6. ATP:UMP phosphotransferase, EC 2.7.4.22, 2.7.4.14
   H+ + ATP + UMP <=> ADP + UDP  (cytosol)
   Genes: CP063121_1_1580 or CP063121_1_900

7. ATP:GDP phosphotransferase, EC 2.7.4.6
   ATP + GDP <=> ADP + GTP  (cytosol)
   Genes: CP063121_1_237 or CP063121_1_74

8. ATP:nucleoside-diphosphate phosphotransferase, EC 2.7.4.6
   ATP + NDP <=> ADP + NTP  (cytosol)
   Genes: CP063121_1_237 or CP063121_1_74

9. ATP:CMP phosphotransferase, EC 2.7.4.22, 2.7.4.14
   H+ + ATP + CMP => ADP + CDP  (cytosol)
   Genes: CP063121_1_1580 or CP063121_1_900

10. ATP:IDP phosphotransferase, EC 2.7.4.6
   ATP + IDP <=> ADP + ITP  (cytosol)
   Genes: CP063121_1_237 or CP063121_1_74

11. ATP:dADP phosphotransferase, EC 2.7.4.6
   ATP + dADP <=> ADP + dATP  (cytosol)
   Genes: CP063121_1_237 or CP063121_1_74

12. ATP:dCMP phosphotransferase, EC 2.7.4.22, 2.7.4.14
   H+ + ATP + dCMP <=> ADP + dCDP  (cytosol)
   Genes: CP063121_1_1580 or CP063121_1_900

13. ATP:dCDP phosphotransferase, EC 2.7.4.6
   ATP + dCDP <=> ADP + dCTP  (cytosol)
   Genes: CP063121_1_237 or CP063121_1_74

14. ATP:dGDP phosphotransferase, EC 2.7.4.6
   ATP + dGDP <=> ADP + dGTP  (cytosol)
   Genes: CP063121_1_237 or CP063121_1_74

15. ATP:dTDP phosphotransferase, EC 2.7.4.6
   ATP + dTDP <=> ADP + TTP  (cytosol)
   Genes: CP063121_1_237 or CP063121_1_74

16. ATP:dUDP phosphotransferase, EC 2.7.4.6
   ATP + dUDP <=> ADP + dUTP  (cytosol)
   Genes: CP063121_1_237 or CP063121_1_74

17. ATP:dIDP phosphotransferase, EC 2.7.4.6
   ATP + dIDP <=> ADP + dITP  (cytosol)
   Genes: CP063121_1_237 or CP063121_1_74